Arnold2014_fum2_Cntl_Loopless_Rmax (HAHerrmann/FluxSamplingCol0Fum2): methionine synthesis
Organism: Arabidopsis thaliana
6 reactions and 13 genes.

1. CTH synthase, EC 2.5.1.48
   O-Phosphohomoserine + Cysteine -> Cystathionine + Orthophosphate  (chloroplast)
   Genes: MTO1

2. CTH beta-lyase, EC 4.4.1.8
   H2O, water + Cystathionine -> Homocysteine + Pyruvate + Ammonia  (chloroplast)
   Genes: 4*(CBL)

3. Met synthase, EC 2.1.1.14
   Homocysteine + 5-Methyltetrahydrofolate -> 5,6,7,8-Tetrahydrofolate + Methionine  (cytosol)
   Genes: MS3 or ATMS1 or MS2

4. Met adenosyltransferase, EC 2.5.1.6
   Adenosine triphosphate + Methionine + H2O, water -> Orthophosphate + Diphosphate, Pyrophosphate + Adenosylmethionine + H+, proton  (cytosol)
   Genes: SAM1 or MAT3

5. H-Cys S-Met-transf., EC 2.1.1.10
   Homocysteine + Adenosylmethionine -> Methionine + Adenosylhomocysteine  (cytosol)
   Genes: HMT-1 or HMT2 or HMT3

6. aH-Cysase, EC 3.3.1.1
   Adenosylhomocysteine + H2O, water <-> Adenosine + Homocysteine  (cytosol)
   Genes: SAHH2 or HOG1